Biosynthesis of cofactors - Allobosea sp. RAC05 (part 2 of 2)
KEGG pathway bos01240
Organism: Allobosea sp. RAC05 (Prokaryotes > Bacteria > Alphaproteobacteria > Allobosea)
Projected from a reference pathway through KEGG orthologs, so not all of it need apply to this organism.

[Pimeloyl-ACP biosynthesis, BioC-BioH pathway, malonyl-ACP => pimeloyl-ACP (module M00572, partly present)]
(8) 3-Hydroxypimeloyl-[acp] methyl ester => Enoylpimeloyl-[acp] methyl ester. 3-Hydroxypimeloyl-[acp] methyl ester <=> Enoylpimeloyl-[acp] methyl ester + H2O (R10121, EC 4.2.1.59). Catalysed by 3-hydroxyacyl-[acyl-carrier-protein] dehydratase: BSY19_244, fabZ.
(9) Enoylpimeloyl-[acp] methyl ester => Pimeloyl-[acyl-carrier protein] methyl ester. Enoylpimeloyl-[acp] methyl ester + NADPH + H+ <=> Pimeloyl-[acyl-carrier protein] methyl ester + NADP+ (R10122, EC 1.3.1.10). Catalysed by enoyl-[acyl-carrier protein] reductase I: BSY19_1201, BSY19_3983.
(10) Pimeloyl-[acyl-carrier protein] methyl ester => Pimeloyl-[acyl-carrier protein]. Reaction R09725. No gene is listed for this step.

[Tetrahydrofolate biosynthesis, mediated by ribA and trpF, GTP => THF (module M00840, partly present)]
(1) GTP => 2,5-Diamino-6-(5-phospho-D-ribosylamino)pyrimidin-4(3H)-one. Reaction R00425 (BSY19_3844, ribB), as in step 1 of module M00125.
(2) 2,5-Diamino-6-(5-phospho-D-ribosylamino)pyrimidin-4(3H)-one => Dihydroneopterin phosphate. Reaction R11072. No gene is listed for this step.
(3) Dihydroneopterin phosphate => 7,8-Dihydroneopterin. Reaction R04621. No gene is listed for this step.
(4) 7,8-Dihydroneopterin => 6-(Hydroxymethyl)-7,8-dihydropterin. 7,8-Dihydroneopterin <=> Glycolaldehyde + 6-(Hydroxymethyl)-7,8-dihydropterin (R03504, EC 4.1.2.25). Catalysed by 7,8-dihydroneopterin aldolase/epimerase/oxygenase: folB (BSY19_3985).
(5) 6-(Hydroxymethyl)-7,8-dihydropterin => 6-Hydroxymethyl-7,8-dihydropterin diphosphate. ATP + 6-(Hydroxymethyl)-7,8-dihydropterin <=> AMP + 6-Hydroxymethyl-7,8-dihydropterin diphosphate (R03503, EC 2.7.6.3). Catalysed by 2-amino-4-hydroxy-6-hydroxymethyldihydropteridine diphosphokinase: folK (BSY19_3984).
(6) From the product of step 4: 6-(Hydroxymethyl)-7,8-dihydropterin => Dihydropteroate. 6-(Hydroxymethyl)-7,8-dihydropterin + 4-Aminobenzoate <=> Dihydropteroate + H2O (R03066, EC 2.5.1.15). Catalysed by dihydropteroate synthase: folP (BSY19_3986).
(7) From the product of step 5: 6-Hydroxymethyl-7,8-dihydropterin diphosphate => Dihydropteroate. 6-Hydroxymethyl-7,8-dihydropterin diphosphate + 4-Aminobenzoate <=> Diphosphate + Dihydropteroate (R03067, EC 2.5.1.15). Catalysed by dihydropteroate synthase: folP.
(8) Dihydropteroate => Dihydrofolate. ATP + Dihydropteroate + L-Glutamate <=> ADP + Orthophosphate + Dihydrofolate (R02237, EC 6.3.2.12, 6.3.2.17). Catalysed by dihydrofolate synthase / folylpolyglutamate synthase: folC (BSY19_459).
(9) Dihydrofolate <=> Tetrahydrofolate. Tetrahydrofolate + NAD+ <=> Dihydrofolate + NADH + H+ (R00936, EC 1.5.1.3). Catalysed by dihydrofolate reductase: BSY19_3492, BSY19_5103. Alternatively: Tetrahydrofolate + NADP+ <=> Dihydrofolate + NADPH + H+ (R00939, EC 1.5.1.3). Catalysed by dihydrofolate reductase: BSY19_3492, BSY19_5103.

[NAD biosynthesis, tryptophan => quinolinate => NAD (module M00912, partly present)]
(1) L-Tryptophan => L-Formylkynurenine. L-Tryptophan + Oxygen <=> L-Formylkynurenine (R00678, EC 1.13.11.11). Catalysed by tryptophan 2,3-dioxygenase: kynA (BSY19_3719).
(2) L-Formylkynurenine => L-Kynurenine. L-Formylkynurenine + H2O <=> Formate + L-Kynurenine (R01959, EC 3.5.1.9). Catalysed by arylformamidase: BSY19_1810.
(3) L-Kynurenine => 3-Hydroxy-L-kynurenine. Reaction R01960. No gene is listed for this step.
(4) 3-Hydroxy-L-kynurenine => 3-Hydroxyanthranilate. 3-Hydroxy-L-kynurenine + H2O <=> 3-Hydroxyanthranilate + L-Alanine (R02668, EC 3.7.1.3). Catalysed by kynureninase: BSY19_3718.
(5) 3-Hydroxyanthranilate => 2-Amino-3-carboxymuconate semialdehyde. Reaction R02665. No gene is listed for this step.
(6) 2-Amino-3-carboxymuconate semialdehyde => Quinolinate. Quinolinate + H2O <=> 2-Amino-3-carboxymuconate semialdehyde (R04293). Non-enzymatic.
(7) Quinolinate => Nicotinate D-ribonucleotide. Nicotinate D-ribonucleotide + Diphosphate + CO2 <=> Quinolinate + 5-Phospho-alpha-D-ribose 1-diphosphate (R03348, EC 2.4.2.19). Catalysed by nicotinate-nucleotide pyrophosphorylase (carboxylating): nadC (BSY19_707).
(8) Nicotinate D-ribonucleotide => Deamino-NAD+. ATP + Nicotinate D-ribonucleotide <=> Diphosphate + Deamino-NAD+ (R03005, EC 2.7.7.18). Catalysed by nicotinate-nucleotide adenylyltransferase: nadD (BSY19_4538).
(9) Deamino-NAD+ => NAD+. ATP + Deamino-NAD+ + Ammonia <=> AMP + Diphosphate + NAD+ (R00189, EC 6.3.1.5). Catalysed by NAD+ synthase: BSY19_1972, nadE (BSY19_5369). Alternatively: ATP + Deamino-NAD+ + L-Glutamine + H2O <=> AMP + Diphosphate + NAD+ + L-Glutamate (R00257, EC 6.3.5.1). Catalysed by NAD+ synthase (glutamine-hydrolysing): nadE (BSY19_647).

[De novo pyrimidine biosynthesis, glutamine (+ PRPP) => UMP (module M00051, partly present)]
(1) L-Glutamine => Carbamoyl phosphate. 2 ATP + L-Glutamine + HCO3- + H2O <=> 2 ADP + Orthophosphate + L-Glutamate + Carbamoyl phosphate (R00575, EC 6.3.5.5). Catalysed by carbamoyl-phosphate synthase large subunit: carB (BSY19_3669); carbamoyl-phosphate synthase small subunit: carA (BSY19_3654).
(2) Carbamoyl phosphate => N-Carbamoyl-L-aspartate. Carbamoyl phosphate + L-Aspartate <=> Orthophosphate + N-Carbamoyl-L-aspartate (R01397, EC 2.1.3.2). Catalysed by aspartate carbamoyltransferase catalytic subunit: pyrB (BSY19_2596).
(3) N-Carbamoyl-L-aspartate => (S)-Dihydroorotate. (S)-Dihydroorotate + H2O <=> N-Carbamoyl-L-aspartate (R01993, EC 3.5.2.3). Catalysed by dihydroorotase: BSY19_1753, pyrC (BSY19_2598), pyrC (BSY19_4089), allB (BSY19_908).
(4) (S)-Dihydroorotate => Orotate. (S)-Dihydroorotate + Quinone <=> Orotate + Hydroquinone (R01868, EC 1.3.5.2). Catalysed by dihydroorotate dehydrogenase: pyrD (BSY19_1324), BSY19_4730.
(5) Orotate + 5-Phospho-alpha-D-ribose 1-diphosphate => Orotidine 5'-phosphate. Orotidine 5'-phosphate + Diphosphate <=> Orotate + 5-Phospho-alpha-D-ribose 1-diphosphate (R01870, EC 2.4.2.10). Catalysed by orotate phosphoribosyltransferase: pyrE (BSY19_2168).
(6) Orotidine 5'-phosphate => UMP. Orotidine 5'-phosphate <=> UMP + CO2 (R00965, EC 4.1.1.23). Catalysed by orotidine-5'-phosphate decarboxylase: pyrF (BSY19_1260).

[NAD biosynthesis, aspartate => quinolinate => NAD (module M00115, partly present)]
(1) L-Aspartate => Iminoaspartate. L-Aspartate + NAD+ <=> Iminoaspartate + NADH + H+ (R07410, EC 1.4.1.21). Catalysed by aspartate dehydrogenase: BSY19_4400. Alternatively: L-Aspartate + NADP+ <=> Iminoaspartate + NADPH + H+ (R07407, EC 1.4.1.21). Catalysed by aspartate dehydrogenase: BSY19_4400.
(2) Iminoaspartate => Quinolinate. Reaction R04292. No gene is listed for this step.
(3) Quinolinate => Nicotinate D-ribonucleotide. Reaction R03348 (nadC), as in step 7 of module M00912.
(4) Nicotinate D-ribonucleotide => Deamino-NAD+. Reaction R03005 (nadD), as in step 8 of module M00912.
(5) Deamino-NAD+ => NAD+. Reaction R00189 (BSY19_1972, nadE), as in step 9 of module M00912. Alternatively: Reaction R00257 (nadE), as in step 9 of module M00912.

[Ubiquinone biosynthesis, prokaryotes, chorismate (+ polyprenyl-PP) => ubiquinol (module M00117, partly present)]
(1) Chorismate <=> 4-Hydroxybenzoate. Reaction R01302. No gene is listed for this step.
(2) 4-Hydroxybenzoate + all-trans-Polyprenyl diphosphate => 4-Hydroxy-3-polyprenylbenzoate. all-trans-Polyprenyl diphosphate + 4-Hydroxybenzoate <=> 4-Hydroxy-3-polyprenylbenzoate + Diphosphate (R05000, EC 2.5.1.39). Catalysed by 4-hydroxybenzoate polyprenyltransferase: ubiA (BSY19_1515).
(3) 4-Hydroxy-3-polyprenylbenzoate => 2-Polyprenylphenol. 2-Polyprenylphenol + CO2 <=> 4-Hydroxy-3-polyprenylbenzoate (R04985, EC 4.1.1.98). Catalysed by flavin prenyltransferase: BSY19_1065.
(4) 2-Polyprenylphenol => 2-Polyprenyl-6-hydroxyphenol. Reaction R08768. No gene is listed for this step.
(5) 2-Polyprenyl-6-hydroxyphenol => 2-Polyprenyl-6-methoxyphenol. 2-Polyprenyl-6-hydroxyphenol + S-Adenosyl-L-methionine <=> 2-Polyprenyl-6-methoxyphenol + S-Adenosyl-L-homocysteine (R08769, EC 2.1.1.222). Catalysed by 2-polyprenyl-6-hydroxyphenyl methylase / 3-demethylubiquinone-9 3-methyltransferase: ubiG (BSY19_2137).
(6) 2-Polyprenyl-6-methoxyphenol => 2-Methoxy-6-all-trans-polyprenyl-1,4-benzoquinol. 2-Polyprenyl-6-methoxyphenol + Oxygen <=> 2-Methoxy-6-all-trans-polyprenyl-1,4-benzoquinol + H2O (R12658, EC 1.14.13.-). Catalysed by 2-octaprenyl-6-methoxyphenol hydroxylase: BSY19_279, BSY19_2895.
(7) 2-Methoxy-6-all-trans-polyprenyl-1,4-benzoquinol => 5-Methoxy-2-methyl-3-(all-trans-polyprenyl)benzene-1,4-diol. S-Adenosyl-L-methionine + 2-Methoxy-6-all-trans-polyprenyl-1,4-benzoquinol <=> S-Adenosyl-L-homocysteine + 5-Methoxy-2-methyl-3-(all-trans-polyprenyl)benzene-1,4-diol (R09737, EC 2.1.1.201). Catalysed by demethylmenaquinone methyltransferase / 2-methoxy-6-polyprenyl-1,4-benzoquinol methylase: BSY19_400.
(8) 5-Methoxy-2-methyl-3-(all-trans-polyprenyl)benzene-1,4-diol => 3-Demethylubiquinol. Reaction R12067. No gene is listed for this step.
(9) 3-Demethylubiquinol => Ubiquinol. S-Adenosyl-L-methionine + 3-Demethylubiquinol <=> S-Adenosyl-L-homocysteine + Ubiquinol (R12657, EC 2.1.1.64). Catalysed by 2-polyprenyl-6-hydroxyphenyl methylase / 3-demethylubiquinone-9 3-methyltransferase: ubiG.

[Thiamine biosynthesis, prokaryotes, AIR (+ DXP/glycine) => TMP/TPP (module M00895, partly present)]
(1) Sulfur-carrier protein => Adenylyl-[sulfur-carrier protein]. Reaction R07459. No gene is listed for this step.
(2) Adenylyl-[sulfur-carrier protein] => Thiocarboxy-[sulfur-carrier protein]. Reaction R07461. No gene is listed for this step.
(3) New starting compound: Glycine => Iminoglycine. Glycine + Oxygen <=> Iminoglycine + Hydrogen peroxide (R07463, EC 1.4.3.19). Catalysed by glycine oxidase: thiO (BSY19_2118).
(4) 1-Deoxy-D-xylulose 5-phosphate + Iminoglycine + Thiocarboxy-[sulfur-carrier protein] => 2-[(2R,5Z)-2-Carboxy-4-methylthiazol-5(2H)-ylidene]ethyl phosphate. 1-Deoxy-D-xylulose 5-phosphate + Iminoglycine + Thiocarboxy-[sulfur-carrier protein] <=> 2-[(2R,5Z)-2-Carboxy-4-methylthiazol-5(2H)-ylidene]ethyl phosphate + Sulfur-carrier protein + 2 H2O (R10247, EC 2.8.1.10). Catalysed by thiazole synthase: BSY19_2120.
(5) 2-[(2R,5Z)-2-Carboxy-4-methylthiazol-5(2H)-ylidene]ethyl phosphate => 2-(2-Carboxy-4-methylthiazol-5-yl)ethyl phosphate. Reaction R09977. No gene is listed for this step.
(6) New starting compound: Aminoimidazole ribotide => 4-Amino-2-methyl-5-(phosphooxymethyl)pyrimidine. Aminoimidazole ribotide + S-Adenosyl-L-methionine <=> 4-Amino-2-methyl-5-(phosphooxymethyl)pyrimidine + 5'-Deoxyadenosine + L-Methionine + Formate + CO (R03472, EC 4.1.99.17). Catalysed by phosphomethylpyrimidine synthase: thiC (BSY19_660).
(7) 4-Amino-2-methyl-5-(phosphooxymethyl)pyrimidine => 4-Amino-5-hydroxymethyl-2-methylpyrimidine diphosphate. ATP + 4-Amino-2-methyl-5-(phosphooxymethyl)pyrimidine <=> ADP + 4-Amino-5-hydroxymethyl-2-methylpyrimidine diphosphate (R04509, EC 2.7.4.7). Catalysed by hydroxymethylpyrimidine/phosphomethylpyrimidine kinase: thiD (BSY19_1827).
(8) 4-Amino-5-hydroxymethyl-2-methylpyrimidine diphosphate + 2-(2-Carboxy-4-methylthiazol-5-yl)ethyl phosphate => Thiamin monophosphate. 4-Amino-5-hydroxymethyl-2-methylpyrimidine diphosphate + 2-(2-Carboxy-4-methylthiazol-5-yl)ethyl phosphate <=> Thiamin monophosphate + Diphosphate + CO2 (R10712, EC 2.5.1.3). Catalysed by thiamine-phosphate pyrophosphorylase: thiE (BSY19_2121), BSY19_4148.
(9) Thiamin monophosphate => Thiamin diphosphate. ATP + Thiamin monophosphate <=> ADP + Thiamin diphosphate (R00617, EC 2.7.4.16). Catalysed by thiamine-monophosphate kinase: thiL (BSY19_2210).

[Pyridoxal phosphate biosynthesis, erythrose-4P => pyridoxal-P (module M00124, partly present)]
(1) D-Erythrose 4-phosphate <=> 4-Phospho-D-erythronate. Reaction R01825. No gene is listed for this step.
(2) 4-Phospho-D-erythronate <=> 2-Oxo-3-hydroxy-4-phosphobutanoate. Reaction R04210. No gene is listed for this step.
(3) 2-Oxo-3-hydroxy-4-phosphobutanoate <=> O-Phospho-4-hydroxy-L-threonine. O-Phospho-4-hydroxy-L-threonine + 2-Oxoglutarate <=> 2-Oxo-3-hydroxy-4-phosphobutanoate + L-Glutamate (R05085, EC 2.6.1.52). Catalysed by phosphoserine aminotransferase: BSY19_4269.
(4) O-Phospho-4-hydroxy-L-threonine => 2-Amino-3-oxo-4-phosphonooxybutyrate. O-Phospho-4-hydroxy-L-threonine + NAD+ <=> 2-Amino-3-oxo-4-phosphonooxybutyrate + NADH + H+ (R05681, EC 1.1.1.262). Catalysed by 4-hydroxythreonine-4-phosphate dehydrogenase: BSY19_2305, pdxA (BSY19_2512).
(5) 2-Amino-3-oxo-4-phosphonooxybutyrate => 3-Amino-2-oxopropyl phosphate. 2-Amino-3-oxo-4-phosphonooxybutyrate <=> 3-Amino-2-oxopropyl phosphate + CO2 (R07406, EC 1.1.1.262). Catalysed by 4-hydroxythreonine-4-phosphate dehydrogenase: BSY19_2305, pdxA.
(6) 3-Amino-2-oxopropyl phosphate => Pyridoxine phosphate. 3-Amino-2-oxopropyl phosphate + 1-Deoxy-D-xylulose 5-phosphate <=> Pyridoxine phosphate + Orthophosphate + 2 H2O (R05838, EC 2.6.99.2). Catalysed by pyridoxine 5-phosphate synthase: pdxJ (BSY19_2177).
(7) Pyridoxine phosphate => Pyridoxal phosphate. Pyridoxine phosphate + Oxygen <=> Hydrogen peroxide + Pyridoxal phosphate (R00278, EC 1.4.3.5). Catalysed by pyridoxamine 5'-phosphate oxidase: pdxH (BSY19_3980).

[Ascorbate biosynthesis, animals, glucose-1P => ascorbate (module M00129, partly present)]
(1) D-Glucose 1-phosphate => UDP-glucose. UTP + D-Glucose 1-phosphate <=> Diphosphate + UDP-glucose (R00289, EC 2.7.7.9). Catalysed by UTP--glucose-1-phosphate uridylyltransferase: BSY19_4306.
(2) UDP-glucose => UDP-glucuronate. UDP-glucose + H2O + 2 NAD+ <=> UDP-glucuronate + 2 NADH + 2 H+ (R00286, EC 1.1.1.22). Catalysed by UDPglucose 6-dehydrogenase: BSY19_3945.
(3) UDP-glucuronate => beta-D-Glucuronoside. Reaction R01383. No gene is listed for this step.
(4) beta-D-Glucuronoside => D-Glucuronate. H2O + beta-D-Glucuronoside <=> D-Glucuronate + Alcohol (R01478, EC 3.2.1.31). Catalysed by beta-glucuronidase: BSY19_2017.
(5) D-Glucuronate => L-Gulonate. Reaction R01481. No gene is listed for this step.
(6) L-Gulonate => L-Gulono-1,4-lactone. L-Gulono-1,4-lactone + H2O <=> L-Gulonate (R02933, EC 3.1.1.17). Catalysed by gluconolactonase: BSY19_1723, BSY19_1889, BSY19_2408.
(7) L-Gulono-1,4-lactone => Ascorbate. Reaction R03184 then R00647 or R10053. No gene is listed for this step.

[Pantothenate biosynthesis, valine/L-aspartate => pantothenate (module M00119, partly present)]
(1) L-Valine <=> 3-Methyl-2-oxobutanoic acid. L-Valine + 2-Oxoglutarate <=> 3-Methyl-2-oxobutanoic acid + L-Glutamate (R01214, EC 2.6.1.42). Catalysed by branched-chain amino acid aminotransferase: BSY19_1646, ilvE (BSY19_3770).
(2) 3-Methyl-2-oxobutanoic acid => 2-Dehydropantoate. Reaction R01226. No gene is listed for this step.
(3) 2-Dehydropantoate => (R)-Pantoate. (R)-Pantoate + NADP+ <=> 2-Dehydropantoate + NADPH + H+ (R02472, EC 1.1.1.169). Catalysed by 2-dehydropantoate 2-reductase: BSY19_3793, BSY19_4327, BSY19_649.
(4) New starting compound: L-Aspartate => beta-Alanine. Reaction R00489. No gene is listed for this step.
(5) (R)-Pantoate + beta-Alanine => Pantothenate. ATP + (R)-Pantoate + beta-Alanine <=> AMP + Diphosphate + Pantothenate (R02473, EC 6.3.2.1). Catalysed by pantoate--beta-alanine ligase: panC (BSY19_3090).

[Further reactions]
- 1,4-Dihydroxy-2-naphthoyl-CoA => 1,4-Dihydroxy-2-naphthoate. 1,4-Dihydroxy-2-naphthoyl-CoA + H2O <=> 1,4-Dihydroxy-2-naphthoate + CoA (R07262, EC 3.1.2.28). Catalysed by 1,4-dihydroxy-2-naphthoyl-CoA hydrolase: BSY19_1055.
- Demethylmenaquinol => Menaquinol. Demethylmenaquinol + S-Adenosyl-L-methionine <=> Menaquinol + S-Adenosyl-L-homocysteine (R09736, EC 2.1.1.163). Catalysed by demethylmenaquinone methyltransferase / 2-methoxy-6-polyprenyl-1,4-benzoquinol methylase: BSY19_400.
- Coproporphyrin III => Fe-coproporphyrin III. Fe-coproporphyrin III + 2 H+ <=> Coproporphyrin III + Fe2+ (R11329, EC 4.99.1.9). Catalysed by protoporphyrin/coproporphyrin ferrochelatase: hemH.
- D-Mannose 1-phosphate => GDP-mannose. GTP + D-Mannose 1-phosphate <=> Diphosphate + GDP-mannose (R00885, EC 2.7.7.13). Catalysed by mannose-1-phosphate guanylyltransferase: BSY19_645.
- Glycine => 5-Aminolevulinate. Succinyl-CoA + Glycine <=> 5-Aminolevulinate + CoA + CO2 (R00830, EC 2.3.1.37). Catalysed by 5-aminolevulinate synthase: hemA (BSY19_344), hemA (BSY19_4047).
- Sirohydrochlorin => Siroheme. Siroheme + 2 H+ <=> Fe2+ + Sirohydrochlorin (R02864, EC 4.99.1.4). Catalysed by uroporphyrin-III C-methyltransferase / precorrin-2 dehydrogenase / sirohydrochlorin ferrochelatase: cobA.
- 3-Aminopropanal => beta-Alanine. 3-Aminopropanal + NAD+ + H2O <=> beta-Alanine + NADH + H+ (R00904, EC 1.2.1.3). Catalysed by aldehyde dehydrogenase (NAD+): BSY19_3627, BSY19_3890, BSY19_3903.
- Phylloquinone => Phylloquinol. Phylloquinone + NADH + H+ <=> Phylloquinol + NAD+ (R03816, EC 1.6.5.2). Catalysed by NAD(P)H dehydrogenase (quinone): BSY19_4227; NAD(P)H dehydrogenase (quinone): BSY19_3558; NAD(P)H dehydrogenase (quinone): BSY19_1204.
- Heme => Heme O. Heme + H2O + trans,trans-Farnesyl diphosphate <=> Heme O + Diphosphate (R07411, EC 2.5.1.141). Catalysed by heme o synthase: cyoE (BSY19_1550).
- Heme O => Heme A. Heme O + H2O + 2 Acceptor <=> Heme A + 2 Reduced acceptor (R07412, EC 1.17.99.9). Catalysed by heme a synthase: BSY19_2245.
- GTP => 7,8-Dihydroneopterin 3'-triphosphate. GTP + H2O <=> 7,8-Dihydroneopterin 3'-triphosphate + Formate (R00424, EC 3.5.4.16). Catalysed by GTP cyclohydrolase IA: folE (BSY19_3248).
- 4-Methyl-5-(2-phosphooxyethyl)thiazole + 4-Amino-5-hydroxymethyl-2-methylpyrimidine diphosphate => Thiamin monophosphate. 4-Amino-5-hydroxymethyl-2-methylpyrimidine diphosphate + 4-Methyl-5-(2-phosphooxyethyl)thiazole <=> Diphosphate + Thiamin monophosphate (R03223, EC 2.5.1.3). Catalysed by thiamine-phosphate pyrophosphorylase: thiE, BSY19_4148.
- Menaquinone => Menaquinol. Menaquinone + H+ + NADH <=> Menaquinol + NAD+ (R02964, EC 1.6.5.2). Catalysed by NAD(P)H dehydrogenase (quinone): BSY19_4227; NAD(P)H dehydrogenase (quinone): BSY19_3558; NAD(P)H dehydrogenase (quinone): BSY19_1204.
- NAD+ => NADP+. ATP + NAD+ <=> ADP + NADP+ (R00104, EC 2.7.1.23). Catalysed by NAD+ kinase: BSY19_3227.
- Dihydrofolate <=> Folate. Dihydrofolate + NAD+ <=> Folate + NADH + H+ (R02235, EC 1.5.1.3). Catalysed by dihydrofolate reductase: BSY19_3492, BSY19_5103.
- Folate => Tetrahydrofolate. Tetrahydrofolate + 2 NAD+ <=> Folate + 2 NADH + 2 H+ (R00937, EC 1.5.1.3). Catalysed by dihydrofolate reductase: BSY19_3492, BSY19_5103.
- Tetrahydrofolate <=> THF-L-glutamate. ATP + Tetrahydrofolate + L-Glutamate <=> ADP + Orthophosphate + THF-L-glutamate (R00942, EC 6.3.2.17). Catalysed by dihydrofolate synthase / folylpolyglutamate synthase: folC.
- Folate => Tetrahydrofolate. Tetrahydrofolate + 2 NADP+ <=> Folate + 2 NADPH + 2 H+ (R00940, EC 1.5.1.3). Catalysed by dihydrofolate reductase: BSY19_3492, BSY19_5103.
- Dihydrofolate <=> Folate. Dihydrofolate + NADP+ <=> Folate + NADPH + H+ (R02236, EC 1.5.1.3). Catalysed by dihydrofolate reductase: BSY19_3492, BSY19_5103.
- UDP-glucuronate <=> UDP-D-galacturonate (R01385, EC 5.1.3.6). Catalysed by UDP-glucuronate 4-epimerase: BSY19_3929.
- 4-Amino-5-hydroxymethyl-2-methylpyrimidine => 4-Amino-2-methyl-5-(phosphooxymethyl)pyrimidine. ATP + 4-Amino-5-hydroxymethyl-2-methylpyrimidine <=> ADP + 4-Amino-2-methyl-5-(phosphooxymethyl)pyrimidine (R03471, EC 2.7.1.49). Catalysed by hydroxymethylpyrimidine/phosphomethylpyrimidine kinase: thiD.
- Enzyme N6-(dihydrolipoyl)lysine <=> Enzyme N6-(lipoyl)lysine. Enzyme N6-(dihydrolipoyl)lysine + NAD+ <=> Enzyme N6-(lipoyl)lysine + NADH + H+ (R07618, EC 1.8.1.4). Catalysed by dihydrolipoyl dehydrogenase: lpdA (BSY19_2693), lpdA (BSY19_4231), BSY19_714.
- Pyridoxal <=> Pyridoxal phosphate. ATP + Pyridoxal <=> ADP + Pyridoxal phosphate (R00174, EC 2.7.1.35). Catalysed by pyridoxine kinase: BSY19_3466.
- L-Methionine => S-Adenosyl-L-methionine. Orthophosphate + Diphosphate + S-Adenosyl-L-methionine <=> ATP + L-Methionine + H2O (R00177, EC 2.5.1.6). Catalysed by S-adenosylmethionine synthetase: metK (BSY19_326).
- Nicotinate => Nicotinate D-ribonucleotide. Nicotinate D-ribonucleotide + Diphosphate + ADP + Orthophosphate <=> Nicotinate + 5-Phospho-alpha-D-ribose 1-diphosphate + ATP + H2O + H+ (R01724, EC 6.3.4.21). Catalysed by nicotinate phosphoribosyltransferase: pncB (BSY19_3177), pncB (BSY19_5370).
- Cob(I)alamin => Cobamide coenzyme. ATP + Cob(I)alamin <=> Triphosphate + Cobamide coenzyme (R01492, EC 2.5.1.17). Catalysed by cob(I)alamin adenosyltransferase: BSY19_4601; cob(I)alamin adenosyltransferase: cobO.
- Pyridoxine <=> Pyridoxine phosphate. ATP + Pyridoxine <=> ADP + Pyridoxine phosphate (R01909, EC 2.7.1.35). Catalysed by pyridoxine kinase: BSY19_3466.
- L-Cysteine => [Enzyme]-S-sulfanylcysteine. [Enzyme]-cysteine + L-Cysteine <=> [Enzyme]-S-sulfanylcysteine + L-Alanine (R07460, EC 2.8.1.7). Catalysed by cysteine desulfurase: BSY19_2646.
- Reduced FMN => Dimethylbenzimidazole. Reduced FMN + Oxygen <=> Dimethylbenzimidazole + D-Erythrose 4-phosphate + H2O (R09083, EC 1.13.11.79). Catalysed by 5,6-dimethylbenzimidazole synthase: bluB (BSY19_867).
- 7,8-Dihydrobiopterin => Tetrahydrobiopterin. Tetrahydrobiopterin + NADP+ <=> 7,8-Dihydrobiopterin + NADPH + H+ (R11765, EC 1.5.1.3). Catalysed by dihydrofolate reductase: BSY19_3492, BSY19_5103.
- THF-polyglutamate <=> THF-polyglutamate. ATP + THF-polyglutamate(n) + L-Glutamate <=> ADP + Orthophosphate + THF-polyglutamate(n+1) (R04241, EC 6.3.2.17). Catalysed by dihydrofolate synthase / folylpolyglutamate synthase: folC.

[Modules complete in this genome]
- Adenine ribonucleotide biosynthesis, IMP => ADP,ATP (M00049)
- Pyrimidine ribonucleotide biosynthesis, UMP => UDP/UTP,CDP/CTP (M00052)
- C1-unit interconversion, prokaryotes (M00140)
- Glutathione biosynthesis, glutamate => glutathione (M00118)
- Coenzyme A biosynthesis, pantothenate => CoA (M00120)
- Lipoic acid biosynthesis, plants and bacteria, octanoyl-ACP => dihydrolipoyl-E2/H (M00881)
- Molybdenum cofactor biosynthesis, GTP => molybdenum cofactor (M00880)
